Pathway: Biosynthesis of secondary metabolites - Lingula anatina (part 2 of 3)
KEGG pathway lak01110
Organism: Lingula anatina (Eukaryotes > Animals > other Protostomes > Brachiopoda)
Genes are placed on KEGG's reference pathway by orthology. The organism may not use every step.

Further reactions:
L-Aspartate <=> Oxaloacetate. L-Aspartate + 2-Oxoglutarate <=> Oxaloacetate + L-Glutamate (R00355, EC 2.6.1.1). Catalysed by aspartate aminotransferase, cytoplasmic: 106176584; aspartate aminotransferase, mitochondrial: 106175723.
Pyruvate <=> Phosphoenolpyruvate. ATP + Pyruvate <=> ADP + Phosphoenolpyruvate (R00200, EC 2.7.1.40). Catalysed by pyruvate kinase: LOC106155395 (106155395).
Pyruvate <=> Acetyl-CoA. Pyruvate + CoA + NAD+ <=> Acetyl-CoA + CO2 + NADH + H+ (R00209, EC 1.2.1.104). Catalysed by pyruvate dehydrogenase E1 component subunit alpha: 106178158; pyruvate dehydrogenase E1 component subunit beta: 106171636; dihydrolipoyl dehydrogenase: 106179947, 106181444; pyruvate dehydrogenase E2 component (dihydrolipoyllysine-residue acetyltransferase): 106154193.
Oxaloacetate <=> Phosphoenolpyruvate. GTP + Oxaloacetate <=> GDP + Phosphoenolpyruvate + CO2 (R00431, EC 4.1.1.32). Catalysed by phosphoenolpyruvate carboxykinase (GTP): 106158699, 106169200, 106179196.
Oxaloacetate <=> Phosphoenolpyruvate. ITP + Oxaloacetate <=> IDP + Phosphoenolpyruvate + CO2 (R00726, EC 4.1.1.32). Catalysed by phosphoenolpyruvate carboxykinase (GTP): 106158699, 106169200, 106179196.
Caffeate <=> Caffeoyl-CoA. ATP + Caffeate + CoA <=> AMP + Diphosphate + Caffeoyl-CoA (R01943, EC 6.2.1.12). Catalysed by 4-coumarate--CoA ligase: 106156286, 106158707, 106159499, 106162548, 106162946, 106163028, 106164150, 106164152, 106179019, 106179083, 106179899, 106180516.
Ferulate <=> Feruloyl-CoA. ATP + Ferulate + CoA <=> AMP + Diphosphate + Feruloyl-CoA (R02194, EC 6.2.1.12). Catalysed by 4-coumarate--CoA ligase: 106156286, 106158707, 106159499, 106162548, 106162946, 106163028, 106164150, 106164152, 106179019, 106179083, 106179899, 106180516.
Sinapyl alcohol <=> Syringyl lignin (R03919, EC 1.11.1.7). Catalysed by peroxiredoxin 6: 106180792.
Sinapate <=> Sinapoyl-CoA. ATP + Sinapate + CoA <=> AMP + Diphosphate + Sinapoyl-CoA (R02221, EC 6.2.1.12). Catalysed by 4-coumarate--CoA ligase: 106156286, 106158707, 106159499, 106162548, 106162946, 106163028, 106164150, 106164152, 106179019, 106179083, 106179899, 106180516.
5-Hydroxyferulic acid <=> 5-Hydroxyferuloyl-CoA. 5-Hydroxyferulic acid + CoA + ATP <=> 5-Hydroxyferuloyl-CoA + AMP + Diphosphate (R06583, EC 6.2.1.12). Catalysed by 4-coumarate--CoA ligase: 106156286, 106158707, 106159499, 106162548, 106162946, 106163028, 106164150, 106164152, 106179019, 106179083, 106179899, 106180516.
3,4-Dihydroxy-L-phenylalanine <=> Dopamine. 3,4-Dihydroxy-L-phenylalanine <=> Dopamine + CO2 (R02080, EC 4.1.1.28). Catalysed by aromatic-L-amino-acid/L-tryptophan decarboxylase: 106162865, 106180504, 106181427.
Dopamine <=> 3,4-Dihydroxyphenylacetaldehyde. Dopamine + H2O + Oxygen <=> 3,4-Dihydroxyphenylacetaldehyde + Ammonia + Hydrogen peroxide (R04300, EC 1.4.3.21, 1.4.3.4). Catalysed by monoamine oxidase: 106151999, 106158573, 106160014, 106161269, 106161270, 106177557; primary-amine oxidase: LOC106152866 (106152866).
L-Tyrosine <=> 3-(4-Hydroxyphenyl)pyruvate. L-Tyrosine + 2-Oxoglutarate <=> 3-(4-Hydroxyphenyl)pyruvate + L-Glutamate (R00734, EC 2.6.1.1, 2.6.1.5). Catalysed by tyrosine aminotransferase: 106160540; aspartate aminotransferase, cytoplasmic: 106176584; aspartate aminotransferase, mitochondrial: 106175723.
L-Tyrosine <=> Tyramine. L-Tyrosine <=> Tyramine + CO2 (R00736, EC 4.1.1.28). Catalysed by aromatic-L-amino-acid/L-tryptophan decarboxylase: 106162865, 106180504, 106181427.
L-Tyrosine <=> 3,4-Dihydroxy-L-phenylalanine. L-Tyrosine + Tetrahydrobiopterin + Oxygen <=> 3,4-Dihydroxy-L-phenylalanine + 4a-Hydroxytetrahydrobiopterin (R07212, EC 1.14.16.2). Catalysed by tyrosine 3-monooxygenase: 106153195, 106158393.
Coniferyl alcohol <=> Guaiacyl lignin (R02596, EC 1.11.1.7). Catalysed by peroxiredoxin 6: 106180792.
4-Coumaryl alcohol <=> p-Hydroxyphenyl lignin (R04007, EC 1.11.1.7). Catalysed by peroxiredoxin 6: 106180792.
Dimethylallyl diphosphate <=> tRNA containing 6-isopentenyladenosine. Dimethylallyl diphosphate + tRNA adenine <=> Diphosphate + tRNA containing 6-isopentenyladenosine (R01122, EC 2.5.1.75). Catalysed by tRNA dimethylallyltransferase: 106173878.
Menaquinone <=> Menaquinol. Menaquinone + H+ + NADH <=> Menaquinol + NAD+ (R02964, EC 1.6.5.2). Catalysed by NAD(P)H dehydrogenase (quinone): 106178846.
Menaquinol <=> 2,3-Epoxymenaquinone. 2,3-Epoxymenaquinone + Gla protein + H2O <=> Menaquinol + Gla protein precursor + CO2 + Oxygen (R09991, EC 4.1.1.90). Catalysed by vitamin K-dependent gamma-carboxylase: 106156062, 106176385.
Menaquinone <=> 2,3-Epoxymenaquinone. 2,3-Epoxymenaquinone + Dithiothreitol <=> Menaquinone + Oxidized dithiothreitol + H2O (R09992, EC 1.17.4.4). Catalysed by vitamin-K-epoxide reductase (warfarin-sensitive): 106150415, 106150416.
Phylloquinol <=> Phylloquinone. Phylloquinone + NADH + H+ <=> Phylloquinol + NAD+ (R03816, EC 1.6.5.2). Catalysed by NAD(P)H dehydrogenase (quinone): 106178846.
Phylloquinone <=> Vitamin K1 epoxide. Phylloquinone + Oxidized dithiothreitol + H2O <=> Vitamin K1 epoxide + Dithiothreitol (R03511, EC 1.17.4.4). Catalysed by vitamin-K-epoxide reductase (warfarin-sensitive): 106150415, 106150416.
Phylloquinol <=> Vitamin K1 epoxide. Gla protein + Vitamin K1 epoxide + H2O <=> Gla protein precursor + Phylloquinol + CO2 + Oxygen (R05144, EC 4.1.1.90). Catalysed by vitamin K-dependent gamma-carboxylase: 106156062, 106176385.
L-Histidine <=> Histamine. L-Histidine <=> Histamine + CO2 (R01167, EC 4.1.1.22). Catalysed by histidine decarboxylase: 106167343.
L-Glutamate <=> 2-Oxoglutarate. 2 L-Glutamate + NAD+ <=> L-Glutamine + 2-Oxoglutarate + NADH + H+ (R00093, EC 1.4.1.14). Catalysed by glutamate synthase (NADH): 106153998.
2-Oxoglutarate <=> Succinyl-CoA. 2-Oxoglutarate + CoA + NAD+ <=> Succinyl-CoA + CO2 + NADH + H+ (R08549, EC 1.2.1.105). Catalysed by 2-oxoglutarate dehydrogenase E1 component: 106160401, 106160412; dihydrolipoyl dehydrogenase: 106179947, 106181444; 2-oxoglutarate dehydrogenase E2 component (dihydrolipoamide succinyltransferase): 106171429.
L-Glutamate <=> L-Glutamyl 5-phosphate. ATP + L-Glutamate <=> ADP + L-Glutamyl 5-phosphate (R00239, EC 2.7.2.11). Catalysed by delta-1-pyrroline-5-carboxylate synthetase: 106168445, 106175733.
L-Glutamate <=> N-Acetyl-L-glutamate. Acetyl-CoA + L-Glutamate <=> CoA + N-Acetyl-L-glutamate (R00259, EC 2.3.1.1). Catalysed by N-acetylglutamate synthase: 106175182.
Uroporphyrinogen I <=> Coproporphyrinogen I. Uroporphyrinogen I <=> Coproporphyrinogen I + 4 CO2 (R04972, EC 4.1.1.37). Catalysed by uroporphyrinogen decarboxylase: 106168516, 106178129.
Coproporphyrinogen III <=> Coproporphyrin III. Coproporphyrinogen III + 3 Oxygen <=> Coproporphyrin III + 3 Hydrogen peroxide (R04178, EC 1.3.3.15). Catalysed by protoporphyrinogen/coproporphyrinogen III oxidase: 106178018.
Heme <=> Heme O. Heme + H2O + trans,trans-Farnesyl diphosphate <=> Heme O + Diphosphate (R07411, EC 2.5.1.141). Catalysed by heme o synthase: 106160816, 106161487.
Heme O <=> Heme A. Heme O + H2O + 2 Acceptor <=> Heme A + 2 Reduced acceptor (R07412, EC 1.17.99.9). Catalysed by heme a synthase: 106173078, 106173096.
3-Phospho-D-glycerate <=> 3-Phospho-D-glyceroyl phosphate. ATP + 3-Phospho-D-glycerate <=> ADP + 3-Phospho-D-glyceroyl phosphate (R01512, EC 2.7.2.3). Catalysed by phosphoglycerate kinase: 106150517, 106154866.
3-Phospho-D-glycerate <=> 3-Phosphonooxypyruvate. 3-Phospho-D-glycerate + NAD+ <=> 3-Phosphonooxypyruvate + NADH + H+ (R01513, EC 1.1.1.95). Catalysed by D-3-phosphoglycerate dehydrogenase / 2-oxoglutarate reductase: 106168268, 106172803.
L-Serine <=> Pyruvate. L-Serine <=> Pyruvate + Ammonia (R00220, EC 4.3.1.17, 4.3.1.19). Catalysed by threonine dehydratase: LOC106175947 (106175947); L-serine/L-threonine ammonia-lyase: 106154628, 106154630.
L-Serine <=> O-Phospho-L-serine. O-Phospho-L-serine + H2O <=> L-Serine + Orthophosphate (R00582, EC 3.1.3.3). Catalysed by phosphoserine phosphatase: 106152633.
O-Phospho-L-serine <=> 3-Phosphonooxypyruvate. O-Phospho-L-serine + 2-Oxoglutarate <=> 3-Phosphonooxypyruvate + L-Glutamate (R04173, EC 2.6.1.52). Catalysed by phosphoserine aminotransferase: 106155397.
L-Serine <=> L-Cysteine. L-Serine + Hydrogen sulfide <=> L-Cysteine + H2O (R00891, EC 4.2.1.22). Catalysed by cystathionine beta-synthase: LOC106161612 (106161612).
L-Serine <=> L-Cystathionine. L-Serine + L-Homocysteine <=> L-Cystathionine + H2O (R01290, EC 4.2.1.22). Catalysed by cystathionine beta-synthase: LOC106161612.
L-Cystathionine <=> L-Cysteine. L-Cystathionine + H2O <=> L-Cysteine + Ammonia + 2-Oxobutanoate (R01001, EC 4.4.1.1). Catalysed by cystathionine gamma-lyase: 106172713.
L-Cystathionine <=> L-Homocysteine. L-Cystathionine + H2O <=> L-Homocysteine + Ammonia + Pyruvate (R01286, EC 4.4.1.13). Catalysed by kynurenine---oxoglutarate transaminase / cysteine-S-conjugate beta-lyase / glutamine---phenylpyruvate transaminase: 106177683, 106178728, 106178736.
L-Homocysteine <=> L-Methionine. 5-Methyltetrahydrofolate + L-Homocysteine <=> Tetrahydrofolate + L-Methionine (R00946, EC 2.1.1.13). Catalysed by 5-methyltetrahydrofolate--homocysteine methyltransferase: 106156809.
2-Oxo-5-methylthiopentanoic acid <=> Homomethionine. 2-Oxo-5-methylthiopentanoic acid + L-Amino acid <=> Homomethionine + 2-Oxo acid (R08622, EC 2.6.1.-). Catalysed by branched-chain amino acid aminotransferase: 106172139.
L-Homocysteine <=> L-Methionine. Betaine + L-Homocysteine <=> N,N-Dimethylglycine + L-Methionine (R02821, EC 2.1.1.5). Catalysed by betaine-homocysteine S-methyltransferase: LOC106156503 (106156503), LOC106166038 (106166038), LOC106166449 (106166449), LOC106167822 (106167822), 106171079, LOC106171080 (106171080), LOC106171100 (106171100), 106178981, 106179201.
D-Glycerate <=> 2-Phospho-D-glycerate. D-Glycerate + ATP <=> 2-Phospho-D-glycerate + ADP (R08572, EC 2.7.1.165). Catalysed by glycerate 2-kinase: 106151329.
2-Phospho-D-glycerate <=> Phosphoenolpyruvate. 2-Phospho-D-glycerate <=> Phosphoenolpyruvate + H2O (R00658, EC 4.2.1.11). Catalysed by enolase 1/2/3: 106156110, 106159356; enolase 4: LOC106181008 (106181008).
2-Phospho-D-glycerate <=> 3-Phospho-D-glycerate (R01518, EC 5.4.2.11). Catalysed by 2,3-bisphosphoglycerate-dependent phosphoglycerate mutase: 106155287.
Ammonia <=> L-Glutamine. L-Glutamine + H2O <=> L-Glutamate + Ammonia (R00256, EC 3.5.1.2, 6.3.5.5). Catalysed by glutaminase: 106167699; carbamoyl-phosphate synthase / aspartate carbamoyltransferase / dihydroorotase: 106170881, 106173663.
L-Proline <=> (S)-1-Pyrroline-5-carboxylate. L-Proline + NAD+ <=> (S)-1-Pyrroline-5-carboxylate + NADH + H+ (R01248, EC 1.5.1.2). Catalysed by pyrroline-5-carboxylate reductase: 106153622, 106177708.
L-Proline <=> (S)-1-Pyrroline-5-carboxylate. L-Proline + NADP+ <=> (S)-1-Pyrroline-5-carboxylate + NADPH + H+ (R01251, EC 1.5.1.2). Catalysed by pyrroline-5-carboxylate reductase: 106153622, 106177708.
L-Proline <=> (S)-1-Pyrroline-5-carboxylate. L-Proline + Quinone <=> (S)-1-Pyrroline-5-carboxylate + Hydroquinone (R01253, EC 1.5.5.2). Catalysed by proline dehydrogenase: 106181071.
ATP + Glycerol <=> ADP + sn-Glycerol 3-phosphate (R00847, EC 2.7.1.30). Catalysed by glycerol kinase: 106162009.
ATP + Glycerone <=> ADP + Glycerone phosphate (R01011, EC 2.7.1.29). Catalysed by triose/dihydroxyacetone kinase / FAD-AMP lyase (cyclizing): LOC106162726 (106162726), 112041932.
ADP <=> ATP. ATP + H2O <=> ADP + Orthophosphate (R00086, EC 3.6.1.15, 3.6.1.5). Catalysed by apyrase: 106179978; nucleoside-triphosphatase: 106176105.
ATP + 1-Acylglycerol <=> ADP + 1-Acyl-sn-glycerol 3-phosphate (R02757, EC 2.7.1.94). Catalysed by acylglycerol kinase: 106161350.
Links 1-Acylglycerol and Glycerol. 1-Acylglycerol + H2O <=> Glycerol + Fatty acid (R01351, EC 3.1.1.23). Catalysed by acylglycerol lipase: 106162382; abhydrolase domain-containing protein 16A: LOC106171023 (106171023), 106171064.
Links D-Glyceraldehyde and D-Glycerate. D-Glyceraldehyde + NAD+ + H2O <=> D-Glycerate + NADH + H+ (R01752, EC 1.2.1.3). Catalysed by aldehyde dehydrogenase (NAD+): 106150446, 106150950, 106156945, 106156990, 106166481, 106171245, 106176949; aldehyde dehydrogenase family 9 member A1: LOC106174689; aldehyde dehydrogenase family 7 member A1: 106170433, 106172052.
Links Triacylglycerol and 1,2-Diacyl-sn-glycerol. Triacylglycerol + H2O <=> 1,2-Diacyl-sn-glycerol + Fatty acid (R02250, EC 3.1.1.3). Catalysed by bile salt-stimulated lipase: 106164111; pancreatic triacylglycerol lipase: 106164429, 106168756, 106176646, 106176648, 106176653; pancreatic lipase-related protein 1: 106182082; gastric triacylglycerol lipase: 106151409; patatin-like phospholipase domain-containing protein 2: LOC106181783 (106181783).
1,2-Diacyl-sn-glycerol <=> Phosphatidate. Phosphatidate + H2O <=> 1,2-Diacyl-sn-glycerol + Orthophosphate (R02239, EC 3.1.3.4). Catalysed by phospholipid phosphatase: LOC106171462 (106171462); phosphatidate phosphatase LPIN: 106165291; diacylglycerol diphosphate phosphatase / phosphatidate phosphatase: 106152628.
Phosphatidylserine <=> Phosphatidylethanolamine. Phosphatidylserine <=> Phosphatidylethanolamine + CO2 (R02055, EC 4.1.1.65). Catalysed by phosphatidylserine decarboxylase: 106154011.
Phosphatidylethanolamine <=> Phosphatidate. Phosphatidylethanolamine + H2O <=> Ethanolamine + Phosphatidate (R02051, EC 3.1.4.4). Catalysed by phospholipase D1/2: 106176165, 106178936, 106179716; phospholipase D3/4: LOC106162658 (106162658).
Phosphatidate <=> CDP-diacylglycerol. CTP + Phosphatidate <=> Diphosphate + CDP-diacylglycerol (R01799, EC 2.7.7.41). Catalysed by phosphatidate cytidylyltransferase: 106163236, 106170763.
Phosphatidylcholine <=> Phosphatidate. Phosphatidylcholine + H2O <=> Phosphatidate + Choline (R01310, EC 3.1.4.4). Catalysed by phospholipase D1/2: 106176165, 106178936, 106179716; phospholipase D3/4: LOC106162658.
Phosphatidate <=> 1-Acyl-sn-glycerol 3-phosphate. Phosphatidate + CoA <=> 1-Acyl-sn-glycerol 3-phosphate + Acyl-CoA (R02241, EC 2.3.1.51). Catalysed by lysophosphatidate acyltransferase: 106172962; lysocardiolipin and lysophospholipid acyltransferase: LOC106159847 (106159847); lysophospholipid acyltransferase 1/2: 106179006; lysophosphatidic acid acyltransferase / lysophosphatidylinositol acyltransferase: LOC106152559 (106152559).
1,2-Diacyl-sn-glycerol <=> Phosphatidate. ATP + 1,2-Diacyl-sn-glycerol <=> ADP + Phosphatidate (R02240, EC 2.7.1.107). Catalysed by diacylglycerol kinase (ATP): 106156632, 106163739, 106166291, 106167846, 106175105, 106178934.
Links Triacylglycerol and 1,2-Diacyl-sn-glycerol. Triacylglycerol + CoA <=> 1,2-Diacyl-sn-glycerol + Acyl-CoA (R02251, EC 2.3.1.20). Catalysed by diacylglycerol O-acyltransferase 1: 106165236.
Phosphatidylcholine <=> (9Z,12Z,15Z)-Octadecatrienoic acid. Phosphatidylcholine + H2O <=> 1-Acyl-sn-glycero-3-phosphocholine + (9Z,12Z,15Z)-Octadecatrienoic acid (R07859, EC 3.1.1.4). Catalysed by secretory phospholipase A2: LOC106154397 (106154397), LOC106155834 (106155834), LOC106156114 (106156114), LOC106161399 (106161399), 106161400, LOC106161402 (106161402), LOC106161406 (106161406), LOC106161407 (106161407), LOC106161412 (106161412), LOC106161621 (106161621), 106162506, 106162517, LOC106163016 (106163016), LOC106163978 (106163978), 106164109, LOC106167582 (106167582), LOC106169751 (106169751), LOC106169753 (106169753), LOC106169761 (106169761), LOC106170257 (106170257), 106170266, LOC106172295 (106172295), 106174503, 106177599, 106177600; phospholipase B1, membrane-associated: 106150427, LOC106176885 (106176885); HRAS-like suppressor 3: 106157916, 106176727, 106178374.
Phosphatidylcholine <=> (9Z,12Z,15Z)-Octadecatrienoic acid. Phosphatidylcholine + H2O <=> 2-Acyl-sn-glycero-3-phosphocholine + (9Z,12Z,15Z)-Octadecatrienoic acid (R07860, EC 3.1.1.32). Catalysed by HRAS-like suppressor 3: 106157916, 106176727, 106178374.
Phosphatidylethanolamine <=> 1,2-Diacyl-sn-glycerol. Phosphatidylethanolamine + H2O <=> 1,2-Diacyl-sn-glycerol + Ethanolamine phosphate (R02052, EC 3.1.4.62). Catalysed by ceramide phosphoethanolamine synthase / phosphatidylethanolamine phospholipase C: LOC106167162 (106167162).
Phosphatidylethanolamine <=> Phosphatidyl-N-methylethanolamine. S-Adenosyl-L-methionine + Phosphatidylethanolamine <=> S-Adenosyl-L-homocysteine + Phosphatidyl-N-methylethanolamine (R02056, EC 2.1.1.17). Catalysed by phosphatidylethanolamine/phosphatidyl-N-methylethanolamine N-methyltransferase: 106160458, 106180242.
Phosphatidyl-N-methylethanolamine <=> Phosphatidyl-N-dimethylethanolamine. S-Adenosyl-L-methionine + Phosphatidyl-N-methylethanolamine <=> S-Adenosyl-L-homocysteine + Phosphatidyl-N-dimethylethanolamine (R03424, EC 2.1.1.71). Catalysed by phosphatidylethanolamine/phosphatidyl-N-methylethanolamine N-methyltransferase: 106160458, 106180242.
Phosphatidyl-N-dimethylethanolamine <=> Phosphatidylcholine. S-Adenosyl-L-methionine + Phosphatidyl-N-dimethylethanolamine <=> S-Adenosyl-L-homocysteine + Phosphatidylcholine (R01320, EC 2.1.1.71). Catalysed by phosphatidylethanolamine/phosphatidyl-N-methylethanolamine N-methyltransferase: 106160458, 106180242.
Phosphatidylethanolamine <=> 1,2-Diacyl-sn-glycerol. CDP-ethanolamine + 1,2-Diacyl-sn-glycerol <=> CMP + Phosphatidylethanolamine (R02057, EC 2.7.8.1). Catalysed by ethanolaminephosphotransferase: 106163612, 106171185; choline/ethanolamine phosphotransferase: 106163594, 106176455.
Phosphatidylserine <=> Phosphatidylethanolamine. Phosphatidylethanolamine + L-Serine <=> Phosphatidylserine + Ethanolamine (R07376, EC 2.7.8.29). Catalysed by phosphatidylserine synthase 2: 106168753, 106176668.
ADP <=> ATP. ATP + NDP <=> ADP + Nucleoside triphosphate (R00331, EC 2.7.4.6). Catalysed by nucleoside-diphosphate kinase: 106154435, 106176465, 106176812, 106177622; adenylate/nucleoside-diphosphate kinase: 106165929.
L-Ornithine <=> L-Glutamate 5-semialdehyde. L-Ornithine + 2-Oxoglutarate <=> L-Glutamate 5-semialdehyde + L-Glutamate (R00667, EC 2.6.1.13). Catalysed by ornithine--oxo-acid transaminase: 106153995.
L-Glutamate 5-semialdehyde <=> L-Glutamyl 5-phosphate. L-Glutamate 5-semialdehyde + Orthophosphate + NADP+ <=> L-Glutamyl 5-phosphate + NADPH + H+ (R03313, EC 1.2.1.41). Catalysed by delta-1-pyrroline-5-carboxylate synthetase: 106168445, 106175733.
L-Ornithine <=> Putrescine. L-Ornithine <=> Putrescine + CO2 (R00670, EC 4.1.1.17). Catalysed by ornithine decarboxylase: 106154241, 106154250, 106154252, 106157362, 106157363, 106157771, 106159575, 106159577, 106159579, 106160140, 106163067, 106163068, 106172618, 106172634, 106175200.
N-Methylputrescine <=> 1-Methylpyrrolinium. N-Methylputrescine + Oxygen + H+ <=> 1-Methylpyrrolinium + Hydrogen peroxide + Ammonia (R04027, EC 1.4.3.21). Catalysed by primary-amine oxidase: LOC106152866.
S-Adenosylmethioninamine + Putrescine <=> Spermidine. S-Adenosylmethioninamine + Putrescine <=> 5'-Methylthioadenosine + Spermidine (R01920, EC 2.5.1.16). Catalysed by spermidine synthase: 106161229.
sn-Glycerol 3-phosphate <=> Glycerone phosphate. sn-Glycerol 3-phosphate + NAD+ <=> Glycerone phosphate + NADH + H+ (R00842, EC 1.1.1.8). Catalysed by glycerol-3-phosphate dehydrogenase (NAD+): 106175561.
sn-Glycerol 3-phosphate <=> Glycerone phosphate. sn-Glycerol 3-phosphate + FAD <=> Glycerone phosphate + FADH2 (R00848, EC 1.1.5.3). Catalysed by glycerol-3-phosphate dehydrogenase: 106161466.
sn-Glycerol 3-phosphate <=> 1-Acyl-sn-glycerol 3-phosphate. sn-Glycerol 3-phosphate + Acyl-CoA <=> 1-Acyl-sn-glycerol 3-phosphate + CoA (R00851, EC 2.3.1.15). Catalysed by glycerol-3-phosphate O-acyltransferase 1/2: 106160799; glycerol-3-phosphate O-acyltransferase 3/4: 106153589.
D-Ribulose 5-phosphate <=> D-Xylulose 5-phosphate (R01529, EC 5.1.3.1). Catalysed by ribulose-phosphate 3-epimerase: 106162600.
4-Hydroxy-3-polyprenylbenzoate <=> 3,4-Dihydroxy-5-polyprenylbenzoate. 4-Hydroxy-3-polyprenylbenzoate + 2 Reduced [2Fe-2S] ferredoxin + Oxygen + 2 H+ <=> 3,4-Dihydroxy-5-polyprenylbenzoate + 2 Oxidized [2Fe-2S] ferredoxin + H2O (R08770, EC 1.14.15.45). Catalysed by 4-hydroxy-3-polyprenylbenzoate 5-hydroxylase / 2-methoxy-6-polyprenylphenol 4-hydroxylase: 106166695.
3,4-Dihydroxy-5-polyprenylbenzoate <=> 3-Methoxy-4-hydroxy-5-polyprenylbenzoate. 3,4-Dihydroxy-5-polyprenylbenzoate + S-Adenosyl-L-methionine <=> 3-Methoxy-4-hydroxy-5-polyprenylbenzoate + S-Adenosyl-L-homocysteine (R08771, EC 2.1.1.114). Catalysed by polyprenyldihydroxybenzoate methyltransferase / 3-demethylubiquinol 3-O-methyltransferase: 106169042.
3-Methoxy-4-hydroxy-5-polyprenylbenzoate <=> 2-Polyprenyl-6-methoxyphenol. 3-Methoxy-4-hydroxy-5-polyprenylbenzoate <=> 2-Polyprenyl-6-methoxyphenol + CO2 (R08772, EC 4.1.1.130). Catalysed by 4-hydroxy-3-methoxy-5-polyprenylbenzoate decarboxylase: 106178601.
2-Polyprenyl-6-methoxyphenol <=> 2-Polyprenyl-6-methoxy-1,4-benzoquinone. 2-Polyprenyl-6-methoxyphenol + Oxygen <=> 2-Polyprenyl-6-methoxy-1,4-benzoquinone + H2O (R08773, EC 1.14.13.-). Catalysed by 4-hydroxy-3-polyprenylbenzoate 5-hydroxylase / 2-methoxy-6-polyprenylphenol 4-hydroxylase: 106166695.
2-Polyprenyl-6-methoxy-1,4-benzoquinone <=> 2-Polyprenyl-3-methyl-6-methoxy-1,4-benzoquinone. 2-Polyprenyl-6-methoxy-1,4-benzoquinone + S-Adenosyl-L-methionine <=> 2-Polyprenyl-3-methyl-6-methoxy-1,4-benzoquinone + S-Adenosyl-L-homocysteine (R08774). Catalysed by 2-methoxy-6-polyprenyl-1,4-benzoquinol methylase: 106176215, 106176217.
2-Polyprenyl-3-methyl-5-hydroxy-6-methoxy-1,4-benzoquinone <=> Ubiquinone. 2-Polyprenyl-3-methyl-5-hydroxy-6-methoxy-1,4-benzoquinone + S-Adenosyl-L-methionine <=> Ubiquinone + S-Adenosyl-L-homocysteine (R08781, EC 2.1.1.64). Catalysed by polyprenyldihydroxybenzoate methyltransferase / 3-demethylubiquinol 3-O-methyltransferase: 106169042.
2-Polyprenyl-3-methyl-6-methoxy-1,4-benzoquinone <=> 2-Polyprenyl-3-methyl-5-hydroxy-6-methoxy-1,4-benzoquinone. 2-Polyprenyl-3-methyl-6-methoxy-1,4-benzoquinone + NADH + Oxygen <=> 2-Polyprenyl-3-methyl-5-hydroxy-6-methoxy-1,4-benzoquinone + NAD+ + H2O (R13408, EC 1.14.13.253). Catalysed by 3-demethoxyubiquinone 3-hydroxylase (NADH): 106152769, 106156250.
D-Fructose 6-phosphate <=> D-Fructose 1,6-bisphosphate. ATP + D-Fructose 6-phosphate <=> ADP + D-Fructose 1,6-bisphosphate (R00756, EC 2.7.1.11). Catalysed by 6-phosphofructokinase 1: 106165455, 106175583.
D-Fructose 1,6-bisphosphate <=> Glycerone phosphate + D-Glyceraldehyde 3-phosphate (R01068, EC 4.1.2.13). Catalysed by fructose-bisphosphate aldolase, class I: 106175635.
D-Glyceraldehyde 3-phosphate <=> Glycerone phosphate (R01015, EC 5.3.1.1). Catalysed by triosephosphate isomerase (TIM): 106171859, 106171872.
D-Glyceraldehyde 3-phosphate <=> 3-Phospho-D-glyceroyl phosphate. D-Glyceraldehyde 3-phosphate + Orthophosphate + NAD+ <=> 3-Phospho-D-glyceroyl phosphate + NADH + H+ (R01061, EC 1.2.1.12). Catalysed by glyceraldehyde 3-phosphate dehydrogenase (phosphorylating): 106159373, 106178181.
D-Glyceraldehyde 3-phosphate + D-Fructose 6-phosphate <=> D-Erythrose 4-phosphate + D-Xylulose 5-phosphate. D-Fructose 6-phosphate + D-Glyceraldehyde 3-phosphate <=> D-Erythrose 4-phosphate + D-Xylulose 5-phosphate (R01067, EC 2.2.1.1). Catalysed by transketolase: 106169334, 106180480.
D-Glyceraldehyde 3-phosphate + Sedoheptulose 7-phosphate <=> D-Xylulose 5-phosphate + D-Ribose 5-phosphate. Sedoheptulose 7-phosphate + D-Glyceraldehyde 3-phosphate <=> D-Ribose 5-phosphate + D-Xylulose 5-phosphate (R01641, EC 2.2.1.1). Catalysed by transketolase: 106169334, 106180480.
D-Ribose 5-phosphate <=> 5-Phospho-alpha-D-ribose 1-diphosphate. ATP + D-Ribose 5-phosphate <=> AMP + 5-Phospho-alpha-D-ribose 1-diphosphate (R01049, EC 2.7.6.1). Catalysed by ribose-phosphate pyrophosphokinase: 106173344.
D-Ribose 5-phosphate <=> D-Ribulose 5-phosphate (R01056, EC 5.3.1.6). Catalysed by ribose 5-phosphate isomerase A: 106165161.
D-Glyceraldehyde 3-phosphate + Sedoheptulose 7-phosphate <=> D-Erythrose 4-phosphate + D-Fructose 6-phosphate. Sedoheptulose 7-phosphate + D-Glyceraldehyde 3-phosphate <=> D-Erythrose 4-phosphate + D-Fructose 6-phosphate (R08575, EC 2.2.1.2). Catalysed by transaldolase: 106166375, 106170562, 106177275, 106178871.
D-Fructose 6-phosphate <=> D-Fructose 1,6-bisphosphate. D-Fructose 1,6-bisphosphate + H2O <=> D-Fructose 6-phosphate + Orthophosphate (R00762, EC 3.1.3.11). Catalysed by fructose-1,6-bisphosphatase I: 106163241.
L-2-Aminoadipate <=> 2-Oxoadipate. L-2-Aminoadipate + 2-Oxoglutarate <=> 2-Oxoadipate + L-Glutamate (R01939, EC 2.6.1.39). Catalysed by kynurenine/2-aminoadipate aminotransferase: 106160078, 106165407, 106165650, 106173073, 106178615, 106178619.
2-Oxoadipate <=> Glutaryl-CoA. 2-Oxoadipate + CoA + NAD+ <=> Glutaryl-CoA + CO2 + NADH + H+ (R01933, EC 1.2.1.-). Catalysed by dihydrolipoyl dehydrogenase: 106179947, 106181444; 2-oxoglutarate dehydrogenase E2 component (dihydrolipoamide succinyltransferase): 106171429; 2-oxoadipate dehydrogenase E1 component: 106169636, 106176283, 106178702.
Glutaryl-CoA <=> Crotonoyl-CoA. Glutaryl-CoA + Electron-transferring flavoprotein <=> Crotonoyl-CoA + Reduced electron-transferring flavoprotein + CO2 (R02488, EC 1.3.8.6). Catalysed by glutaryl-CoA dehydrogenase: 106174033, 106176583.
